Fatty acid biosynthesis in Veillonella parvula HSIVP1
Subsystem of 1316254.3 (emmamglass/PATHGENN), a genome-scale metabolic model of Veillonella parvula HSIVP1. It holds 32 reactions and 10 genes.
The model file names no subsystems; reactions are grouped by the subsystem or pathway that their identifiers have in BiGG, VMH, KEGG or MetaCyc, so a group may be only a fragment of its pathway.
Identifiers like cdy:F3K33_18190 are KEGG genes, often of other species, which seem to stand in for this genome's matching genes.

- Palmitate + ATP + CoA → Palmitoyl-CoA + PPi + AMP + H+ in the cytosol. Acyl-Coenzyme A Ligase (EC 6.2.1.3), encoded by cdy:F3K33_18190 or bgm:CAL15_20670 or vpr:Vpar_0652.
- (R)-3-Hydroxyoctanoyl-[acyl-carrier protein] ⇌ (2E)-Octenoyl-[acp] + H2O in the cytosol. Fatty-Acid Synthase (EC 2.3.1.85, 2.3.1.86, 4.2.1.58), encoded by vpr:Vpar_0534.
- Octanoyl-ACP + NAD ⇌ NADH + H+ + (2E)-Octenoyl-[acp] in the cytosol. Trans Oct-2-Enoyl-[Acp] Reductase (EC 1.3.1.9, 2.3.1.86), encoded by vpr:Vpar_0697 or vpr:Vpar_0690.
- D-3-Hydroxyhexanoyl-[acp] ⇌ (2E)-Hexenoyl-[acp] + H2O in the cytosol. Fatty-Acid Synthase (EC 2.3.1.85, 2.3.1.86, 4.2.1.58), encoded by vpr:Vpar_0534.
- Hexanoyl-ACP + NAD ⇌ NADH + H+ + (2E)-Hexenoyl-[acp] in the cytosol. Trans Hex-2-Enoyl-[Acp]-Reductase (EC 1.3.1.9, 2.3.1.86), encoded by vpr:Vpar_0697 or vpr:Vpar_0690.
- (R)-3-Hydroxydecanoyl-[acyl-carrier protein] ⇌ (2E)-Decenoyl-[acp] + H2O + H+ in the cytosol. Fatty-Acid Synthase (EC 2.3.1.85, 2.3.1.86, 4.2.1.58), encoded by vpr:Vpar_0534.
- (2E)-Decenoyl-[acp] ⇌ cis-3-Decenoyl-[acyl-carrier protein] in the cytosol. decenoyl-[acyl-carrier-protein] delta2-trans-delta3-cis-isomerase (EC 5.3.3.14), encoded by vrm:44547418_01525.
- Decanoyl-ACP + NAD ⇌ NADH + 2 H+ + (2E)-Decenoyl-[acp] in the cytosol. 2enoyl-acp reductase (c10:0) (EC 1.3.1.9, 2.3.1.86), encoded by vpr:Vpar_0697 or vpr:Vpar_0690.
- (R)-3-Hydroxybutanoyl-[acyl-carrier protein] ⇌ But-2-enoyl-[acyl-carrier protein] + H2O in the cytosol. Crotonoyl-[Acyl-Carrier-Protein] Hydratase (EC 4.2.1.58), encoded by vpr:Vpar_0534.
- Butyryl-ACP + NAD ⇌ NADH + 2 H+ + But-2-enoyl-[acyl-carrier protein] in the cytosol. 2enoyl-acp reductase (c4:0) (EC 1.3.1.9, 2.3.1.86), encoded by vpr:Vpar_0697 or vpr:Vpar_0690.
- D-3-Hydroxydodecanoyl-[acp] ⇌ (2E)-Dodecenoyl-[acp] + H2O in the cytosol. Fatty-Acid Synthase (EC 2.3.1.85, 2.3.1.86, 4.2.1.58), encoded by vpr:Vpar_0534.
- NAD + Dodecanoyl-ACP ⇌ NADH + 2 H+ + (2E)-Dodecenoyl-[acp] in the cytosol. Trans Dodec-2-Enoyl-[Acp] Reductase (EC 1.3.1.9, 2.3.1.86), encoded by vpr:Vpar_0697 or vpr:Vpar_0690.
- HMA ⇌ (2E)-Tetradecenoyl-[acp] + H2O in the cytosol. Fatty-Acid Synthase (EC 2.3.1.85, 2.3.1.86, 4.2.1.59), encoded by vpr:Vpar_0534.
- Myristoyl-ACP + NAD ⇌ NADH + 2 H+ + (2E)-Tetradecenoyl-[acp] in the cytosol. C-acyltransferase(decarboxylating, oxoacyl- and enoyl-reducing) (EC 1.3.1.9, 2.3.1.86), encoded by vpr:Vpar_0697 or vpr:Vpar_0690.
- R-3-hydroxypalmitoyl-acyl-carrierprotein- + 2 H+ ⇌ (2E)-Hexadecenoyl-[acp] + H2O in the cytosol. Fatty-Acid Synthase (EC 2.3.1.85, 2.3.1.86, 4.2.1.61), encoded by vpr:Vpar_0534.
- hexadecanoyl-acp + NAD ⇌ NADH + H+ + (2E)-Hexadecenoyl-[acp] in the cytosol. 2enoyl-acp reductase (c16:0) (EC 1.3.1.9, 2.3.1.86), encoded by vpr:Vpar_0697 or vpr:Vpar_0690.
- NADP + 2 H+ + R-3-hydroxypalmitoyl-acyl-carrierprotein- ⇌ NADPH + 3-oxohexadecanoyl-acp in the cytosol. (3R)-3-Hydroxypalmitoyl-[acyl-carrier-protein]:NADP+ oxidoreductase (EC 1.1.1.100, 2.3.1.85, 2.3.1.86), encoded by vpr:Vpar_0699.
- Myristoyl-ACP + Malonyl-acyl-carrierprotein- ⇌ 3-oxohexadecanoyl-acp + CO2 + ACP in the cytosol. 3-oxoacyl-[acyl-carrier-protein] synthase (EC 2.3.1.179, 2.3.1.180, 2.3.1.41), encoded by vpr:Vpar_0702.
- Malonyl-CoA + H+ + ACP ⇌ Malonyl-acyl-carrierprotein- + CoA in the cytosol. FabD (EC 2.3.1.39, 2.3.1.85, 2.3.1.86), encoded by vpr:Vpar_0698.
- Butyryl-ACP + Malonyl-acyl-carrierprotein- ⇌ 3-Oxohexanoyl-[acp] + CO2 + ACP in the cytosol. 3-oxo-hexanoyl-[acyl-carrier protein] synthase (EC 2.3.1.179, 2.3.1.180, 2.3.1.41), encoded by vpr:Vpar_0702.
- NADP + D-3-Hydroxyhexanoyl-[acp] ⇌ NADPH + 3-Oxohexanoyl-[acp] in the cytosol. 3-Hydroxyhexanoyl-[Acyl-Carrier Protein] Reductase (EC 1.1.1.100, 2.3.1.85, 2.3.1.86), encoded by vpr:Vpar_0699.
- Octanoyl-ACP + Malonyl-acyl-carrierprotein- ⇌ 3-oxodecanoyl-acp + CO2 + ACP in the cytosol. 3-oxo-decanoyl-[acyl-carrier protein] synthase (EC 2.3.1.179, 2.3.1.180, 2.3.1.41), encoded by vpr:Vpar_0702.
- NADP + (R)-3-Hydroxydecanoyl-[acyl-carrier protein] ⇌ NADPH + H+ + 3-oxodecanoyl-acp in the cytosol. (3R)-3-Hydroxydecanoyl-[acyl-carrier-protein]:NADP+ oxidoreductase (EC 1.1.1.100, 2.3.1.85, 2.3.1.86), encoded by vpr:Vpar_0699.
- Dodecanoyl-ACP + Malonyl-acyl-carrierprotein- ⇌ 3-oxotetradecanoyl-acp + CO2 + ACP in the cytosol. Beta-Ketoacyl-Acp Synthetase (EC 2.3.1.179, 2.3.1.180, 2.3.1.41), encoded by vpr:Vpar_0702.
- NADP + HMA ⇌ NADPH + 3-oxotetradecanoyl-acp in the cytosol. 3-Oxo-Meristoyl-[Acyl-Carrier Protein] Reductase (EC 1.1.1.100, 2.3.1.85, 2.3.1.86), encoded by vpr:Vpar_0699.
- H+ + Hexanoyl-ACP + Malonyl-acyl-carrierprotein- ⇌ 3-oxooctanoyl-acp + CO2 + ACP in the cytosol. 3-oxo-octanoyl-[acyl-carrier protein] synthase (EC 2.3.1.179, 2.3.1.180, 2.3.1.41), encoded by vpr:Vpar_0702.
- NADP + (R)-3-Hydroxyoctanoyl-[acyl-carrier protein] ⇌ NADPH + H+ + 3-oxooctanoyl-acp in the cytosol. (3R)-3-Hydroxyoctanoyl-[acyl-carrier-protein]:NADP+ oxidoreductase (EC 1.1.1.100, 2.3.1.85, 2.3.1.86), encoded by vpr:Vpar_0699.
- Acetyl-ACP + Malonyl-acyl-carrierprotein- ⇌ Acetoacetyl-ACP + CO2 + ACP in the cytosol. Acetoacetyl-[Acyl-Carrier Protein] Synthase (EC 2.3.1.179, 2.3.1.180, 2.3.1.41), encoded by vpr:Vpar_0702.
- NADP + (R)-3-Hydroxybutanoyl-[acyl-carrier protein] ⇌ NADPH + Acetoacetyl-ACP in the cytosol. (3R)-3-Hydroxybutanoyl-[acyl-carrier protein]:NADP+ oxidoreductase (EC 1.1.1.100, 2.3.1.85, 2.3.1.86), encoded by vpr:Vpar_0699.
- Decanoyl-ACP + Malonyl-acyl-carrierprotein- ⇌ 3-oxododecanoyl-acp + CO2 + ACP in the cytosol. 3-oxo-dodecanoyl-[acyl-carrier protein] synthase (EC 2.3.1.179, 2.3.1.180, 2.3.1.41), encoded by vpr:Vpar_0702.
- NADP + D-3-Hydroxydodecanoyl-[acp] ⇌ NADPH + 3-oxododecanoyl-acp in the cytosol. 3-Oxo-Dodecanoyl-[Acyl-Carrier Protein] Reductase (EC 1.1.1.100, 2.3.1.85, 2.3.1.86), encoded by vpr:Vpar_0699.
- H+ + hexadecanoyl-acp + Malonyl-acyl-carrierprotein- ⇌ 3-Oxostearoyl-[acp] + CO2 + ACP in the cytosol. 3-Oxoacyl-[Acyl-Carrier-Protein] Synthase Homolog (EC 2.3.1.-, 2.3.1.179, 2.3.1.41), encoded by vpr:Vpar_0702.